A KEGG organism pathway
Organism: Prunus avium (sweet cherry) (Eukaryotes > Plants > Eudicots > Rose family) (part 1 of 2)
Derived from the reference map by orthology, which does not show that the pathway is active here.

## Reaction sequence 1 (genes listed for only part of it)
1) Chorismate <=> Isochorismate (R01717, EC 5.4.4.2). Catalysed by menaquinone-specific isochorismate synthase: 110752097; isochorismate synthase / 2-succinyl-5-enolpyruvyl-6-hydroxy-3-cyclohexene-1-carboxylate synthase / 2-succinyl-6-hydroxy-2,4-cyclohexadiene-1-carboxylate synthase / o-succinylbenzoate synthase: PHYLLO (110757742).
2) Isochorismate => 2-Succinyl-5-enolpyruvyl-6-hydroxy-3-cyclohexene-1-carboxylate. Isochorismate + 2-Oxoglutarate <=> 2-Succinyl-5-enolpyruvyl-6-hydroxy-3-cyclohexene-1-carboxylate + CO2 (R08165, EC 2.2.1.9). Catalysed by isochorismate synthase / 2-succinyl-5-enolpyruvyl-6-hydroxy-3-cyclohexene-1-carboxylate synthase / 2-succinyl-6-hydroxy-2,4-cyclohexadiene-1-carboxylate synthase / o-succinylbenzoate synthase: PHYLLO.
3) 2-Succinyl-5-enolpyruvyl-6-hydroxy-3-cyclohexene-1-carboxylate => (1R,6R)-6-Hydroxy-2-succinylcyclohexa-2,4-diene-1-carboxylate. 2-Succinyl-5-enolpyruvyl-6-hydroxy-3-cyclohexene-1-carboxylate <=> (1R,6R)-6-Hydroxy-2-succinylcyclohexa-2,4-diene-1-carboxylate + Pyruvate (R08166, EC 4.2.99.20). Catalysed by isochorismate synthase / 2-succinyl-5-enolpyruvyl-6-hydroxy-3-cyclohexene-1-carboxylate synthase / 2-succinyl-6-hydroxy-2,4-cyclohexadiene-1-carboxylate synthase / o-succinylbenzoate synthase: PHYLLO.
4) (1R,6R)-6-Hydroxy-2-succinylcyclohexa-2,4-diene-1-carboxylate => 2-Succinylbenzoate. 2-Succinylbenzoate + H2O <=> (1R,6R)-6-Hydroxy-2-succinylcyclohexa-2,4-diene-1-carboxylate (R04031, EC 4.2.1.113). Catalysed by isochorismate synthase / 2-succinyl-5-enolpyruvyl-6-hydroxy-3-cyclohexene-1-carboxylate synthase / 2-succinyl-6-hydroxy-2,4-cyclohexadiene-1-carboxylate synthase / o-succinylbenzoate synthase: PHYLLO.
5) 2-Succinylbenzoate => 2-Succinylbenzoyl-CoA. ATP + 2-Succinylbenzoate + CoA <=> AMP + Diphosphate + 2-Succinylbenzoyl-CoA (R04030, EC 6.2.1.26). Catalysed by o-succinylbenzoate---CoA ligase: AAE14 (110755499).
6) 2-Succinylbenzoyl-CoA => 1,4-Dihydroxy-2-naphthoyl-CoA. 2-Succinylbenzoyl-CoA <=> 1,4-Dihydroxy-2-naphthoyl-CoA + H2O (R07263, EC 4.1.3.36). Catalysed by naphthoate synthase: ECHID (110753254).
7) 1,4-Dihydroxy-2-naphthoyl-CoA => 1,4-Dihydroxy-2-naphthoate. 1,4-Dihydroxy-2-naphthoyl-CoA + H2O <=> 1,4-Dihydroxy-2-naphthoate + CoA (R07262, EC 3.1.2.28). Catalysed by 1,4-dihydroxy-2-naphthoyl-CoA hydrolase: 110763357, 110763360, 110763362.
8) 1,4-Dihydroxy-2-naphthoate => 2-Carboxy-1,4-naphthoquinone. Reaction R12254. No gene is listed for this step.
9) 2-Carboxy-1,4-naphthoquinone + Phytyl diphosphate => 2-Phytyl-1,4-naphthoquinone. Phytyl diphosphate + 2-Carboxy-1,4-naphthoquinone <=> 2-Phytyl-1,4-naphthoquinone + Diphosphate + CO2 (R12255, EC 2.5.1.130). Catalysed by 2-carboxy-1,4-naphthoquinone phytyltransferase: 110765956, ABC4 (110774224).
10) 2-Phytyl-1,4-naphthoquinone => Demethylphylloquinol. 2-Phytyl-1,4-naphthoquinone + NADPH + H+ <=> Demethylphylloquinol + NADP+ (R11061, EC 1.6.5.12). Catalysed by demethylphylloquinone reductase: NDC1 (110753675).
11) Demethylphylloquinol => Phylloquinol. Demethylphylloquinol + S-Adenosyl-L-methionine <=> Phylloquinol + S-Adenosyl-L-homocysteine (R04994, EC 2.1.1.329). Catalysed by demethylphylloquinol methyltransferase: MENG (110748068).

## Reaction sequence 2
1) GTP => 2,5-Diamino-6-(5-phospho-D-ribosylamino)pyrimidin-4(3H)-one. GTP + 4 H2O <=> Formate + 2,5-Diamino-6-(5-phospho-D-ribosylamino)pyrimidin-4(3H)-one + 2 Orthophosphate (R00425, EC 3.5.4.25). Catalysed by 3,4-dihydroxy 2-butanone 4-phosphate synthase / GTP cyclohydrolase II: RIBA3 (110762091), GCH (110765590), 110773192.
2) 2,5-Diamino-6-(5-phospho-D-ribosylamino)pyrimidin-4(3H)-one => 5-Amino-6-(5'-phosphoribosylamino)uracil. 2,5-Diamino-6-(5-phospho-D-ribosylamino)pyrimidin-4(3H)-one + H2O <=> 5-Amino-6-(5'-phosphoribosylamino)uracil + Ammonia (R03459, EC 3.5.4.26). Catalysed by diaminohydroxyphosphoribosylaminopyrimidine deaminase / 5-amino-6-(5-phosphoribosylamino)uracil reductase: PYRD (110757377), 110760447.
3) 5-Amino-6-(5'-phosphoribosylamino)uracil => 5-Amino-6-(5'-phospho-D-ribitylamino)uracil. 5-Amino-6-(5'-phospho-D-ribitylamino)uracil + NADP+ <=> 5-Amino-6-(5'-phosphoribosylamino)uracil + NADPH + H+ (R03458, EC 1.1.1.193). Catalysed by diaminohydroxyphosphoribosylaminopyrimidine deaminase / 5-amino-6-(5-phosphoribosylamino)uracil reductase: PYRD, 110760447.
4) 5-Amino-6-(5'-phospho-D-ribitylamino)uracil => 5-Amino-6-(1-D-ribitylamino)uracil. 5-Amino-6-(5'-phospho-D-ribitylamino)uracil + H2O <=> 5-Amino-6-(1-D-ribitylamino)uracil + Orthophosphate (R07280, EC 3.1.3.104). Catalysed by FMN hydrolase / 5-amino-6-(5-phospho-D-ribitylamino)uracil phosphatase: FHY1 (110760410); 5-amino-6-(5-phospho-D-ribitylamino)uracil phosphatase: 110760927.
5) New starting compound: D-Ribulose 5-phosphate => L-3,4-Dihydroxybutan-2-one 4-phosphate. D-Ribulose 5-phosphate <=> L-3,4-Dihydroxybutan-2-one 4-phosphate + Formate (R07281, EC 4.1.99.12). Catalysed by 3,4-dihydroxy 2-butanone 4-phosphate synthase / GTP cyclohydrolase II: RIBA3, GCH, 110773192.
6) 5-Amino-6-(1-D-ribitylamino)uracil + L-3,4-Dihydroxybutan-2-one 4-phosphate => 6,7-Dimethyl-8-(D-ribityl)lumazine. 5-Amino-6-(1-D-ribitylamino)uracil + L-3,4-Dihydroxybutan-2-one 4-phosphate <=> 6,7-Dimethyl-8-(D-ribityl)lumazine + 2 H2O + Orthophosphate (R04457, EC 2.5.1.78). Catalysed by 6,7-dimethyl-8-ribityllumazine synthase: COS1 (110756944).
7) 6,7-Dimethyl-8-(D-ribityl)lumazine => Riboflavin. 2 6,7-Dimethyl-8-(D-ribityl)lumazine <=> Riboflavin + 5-Amino-6-(1-D-ribitylamino)uracil (R00066, EC 2.5.1.9). Catalysed by riboflavin synthase: 110767865.
8) Riboflavin => FMN. ATP + Riboflavin <=> ADP + FMN (R00549, EC 2.7.1.26). Catalysed by riboflavin kinase / FMN hydrolase: 110752236, 110766972, 110771841.
9) FMN => FAD. ATP + FMN <=> Diphosphate + FAD (R00161, EC 2.7.7.2). Catalysed by FAD synthetase: 110754558.

## Reaction sequence 3
1) D-Fructose 6-phosphate => D-Mannose 6-phosphate. D-Mannose 6-phosphate <=> D-Fructose 6-phosphate (R00772, EC 5.3.1.8). Catalysed by mannose-6-phosphate isomerase: 110764101, 110768341.
2) D-Mannose 6-phosphate <=> D-Mannose 1-phosphate (R01818, EC 5.4.2.8). Catalysed by phosphomannomutase: PMM (110759358).
3) D-Mannose 1-phosphate => GDP-mannose. GTP + D-Mannose 1-phosphate <=> Diphosphate + GDP-mannose (R00885, EC 2.7.7.13). Catalysed by mannose-1-phosphate guanylyltransferase: CYT1 (110756632), 110765549, 110766927.
4) GDP-mannose <=> GDP-L-galactose (R00889, EC 5.1.3.18). Catalysed by GDP-D-mannose 3', 5'-epimerase: GME (110754286), 110760949.
5) GDP-L-galactose => beta-L-Galactose 1-phosphate. GDP-L-galactose + D-Mannose 1-phosphate <=> beta-L-Galactose 1-phosphate + GDP-mannose (R07678, EC 2.7.7.69). Catalysed by GDP-L-galactose phosphorylase: VTC5 (110752830), 110755490.
6) beta-L-Galactose 1-phosphate => L-Galactose. beta-L-Galactose 1-phosphate + H2O <=> L-Galactose + Orthophosphate (R07674, EC 3.1.3.93). Catalysed by inositol-phosphate phosphatase / L-galactose 1-phosphate phosphatase: VTC4 (110771639).
7) L-Galactose => L-Galactono-1,4-lactone. L-Galactose + NAD+ <=> L-Galactono-1,4-lactone + NADH + H+ (R07675, EC 1.1.1.316). Catalysed by L-galactose dehydrogenase: 110757233.
8) L-Galactono-1,4-lactone => Ascorbate. L-Galactono-1,4-lactone + 2 Ferricytochrome c <=> Ascorbate + 2 Ferrocytochrome c + 2 H+ (R00640, EC 1.3.2.3). Catalysed by L-galactono-1,4-lactone dehydrogenase: GLDH (110770247).

## Reaction sequence 4 (genes listed for only part of it)
1) GTP => Formamidopyrimidine nucleoside triphosphate. GTP + H2O <=> Formamidopyrimidine nucleoside triphosphate (R00428, EC 3.5.4.16). Catalysed by GTP cyclohydrolase IA: 110757024.
2) Formamidopyrimidine nucleoside triphosphate => 2,5-Diaminopyrimidine nucleoside triphosphate. Formamidopyrimidine nucleoside triphosphate + H2O <=> 2,5-Diaminopyrimidine nucleoside triphosphate + Formate (R05046, EC 3.5.4.16). Catalysed by GTP cyclohydrolase IA: 110757024.
3) 2,5-Diaminopyrimidine nucleoside triphosphate <=> 2,5-Diamino-6-(5'-triphosphoryl-3',4'-trihydroxy-2'-oxopentyl)-amino-4-oxopyrimidine (R05048, EC 3.5.4.16). Catalysed by GTP cyclohydrolase IA: 110757024.
4) 2,5-Diamino-6-(5'-triphosphoryl-3',4'-trihydroxy-2'-oxopentyl)-amino-4-oxopyrimidine => 7,8-Dihydroneopterin 3'-triphosphate. 7,8-Dihydroneopterin 3'-triphosphate + H2O <=> 2,5-Diamino-6-(5'-triphosphoryl-3',4'-trihydroxy-2'-oxopentyl)-amino-4-oxopyrimidine (R04639, EC 3.5.4.16). Catalysed by GTP cyclohydrolase IA: 110757024.
5) 7,8-Dihydroneopterin 3'-triphosphate => Dihydroneopterin phosphate. Reaction R04638. No gene is listed for this step.
6) Dihydroneopterin phosphate => 7,8-Dihydroneopterin. Reaction R04621. No gene is listed for this step.
- Alternative to steps 5-6: 7,8-Dihydroneopterin 3'-triphosphate => 7,8-Dihydroneopterin. 7,8-Dihydroneopterin 3'-triphosphate + 3 H2O <=> 7,8-Dihydroneopterin + 3 Orthophosphate (R04620, EC 3.1.3.1). Catalysed by alkaline phosphatase D: 110769602.
7) 7,8-Dihydroneopterin => 6-(Hydroxymethyl)-7,8-dihydropterin. 7,8-Dihydroneopterin <=> Glycolaldehyde + 6-(Hydroxymethyl)-7,8-dihydropterin (R03504, EC 4.1.2.25). Catalysed by 7,8-dihydroneopterin aldolase/epimerase/oxygenase: 110754984.
8) 6-(Hydroxymethyl)-7,8-dihydropterin => 6-Hydroxymethyl-7,8-dihydropterin diphosphate. ATP + 6-(Hydroxymethyl)-7,8-dihydropterin <=> AMP + 6-Hydroxymethyl-7,8-dihydropterin diphosphate (R03503, EC 2.7.6.3). Catalysed by 2-amino-4-hydroxy-6-hydroxymethyldihydropteridine diphosphokinase / dihydropteroate synthase: 110764830.
9) From the product of step 7: 6-(Hydroxymethyl)-7,8-dihydropterin => Dihydropteroate. 6-(Hydroxymethyl)-7,8-dihydropterin + 4-Aminobenzoate <=> Dihydropteroate + H2O (R03066, EC 2.5.1.15). Catalysed by 2-amino-4-hydroxy-6-hydroxymethyldihydropteridine diphosphokinase / dihydropteroate synthase: 110764830.
10) From the product of step 8: 6-Hydroxymethyl-7,8-dihydropterin diphosphate => Dihydropteroate. 6-Hydroxymethyl-7,8-dihydropterin diphosphate + 4-Aminobenzoate <=> Diphosphate + Dihydropteroate (R03067, EC 2.5.1.15). Catalysed by 2-amino-4-hydroxy-6-hydroxymethyldihydropteridine diphosphokinase / dihydropteroate synthase: 110764830.
11) Dihydropteroate => Dihydrofolate. ATP + Dihydropteroate + L-Glutamate <=> ADP + Orthophosphate + Dihydrofolate (R02237, EC 6.3.2.12, 6.3.2.17). Catalysed by folylpolyglutamate synthase: DFB (110756686), DFC (110770285); dihydrofolate synthase: GLA1 (110767141).
12) Dihydrofolate <=> Tetrahydrofolate. Tetrahydrofolate + NAD+ <=> Dihydrofolate + NADH + H+ (R00936, EC 1.5.1.3). Catalysed by dihydrofolate reductase / thymidylate synthase: 110768489. Alternatively: Tetrahydrofolate + NADP+ <=> Dihydrofolate + NADPH + H+ (R00939, EC 1.5.1.3). Catalysed by dihydrofolate reductase / thymidylate synthase: 110768489.

## Reaction sequence 5
1) Phytyl diphosphate + Homogentisate => 2-Methyl-6-phytylquinol. Phytyl diphosphate + Homogentisate <=> 2-Methyl-6-phytylquinol + Diphosphate + CO2 (R07500, EC 2.5.1.115). Catalysed by homogentisate phytyltransferase / homogentisate geranylgeranyltransferase: HPT1 (110753464), 110762569.
2) 2-Methyl-6-phytylquinol => 2,3-Dimethyl-5-phytylquinol. 2-Methyl-6-phytylquinol + S-Adenosyl-L-methionine <=> 2,3-Dimethyl-5-phytylquinol + S-Adenosyl-L-homocysteine (R07501, EC 2.1.1.295). Catalysed by MPBQ/MSBQ methyltransferase: 110760969, APG1 (110763422).
3) 2,3-Dimethyl-5-phytylquinol <=> gamma-Tocopherol (R07502, EC 5.5.1.24). Catalysed by tocopherol cyclase: VTE1 (110761173).
4) gamma-Tocopherol => alpha-Tocopherol. S-Adenosyl-L-methionine + gamma-Tocopherol <=> S-Adenosyl-L-homocysteine + alpha-Tocopherol (R07236, EC 2.1.1.95). Catalysed by tocopherol O-methyltransferase: G-TMT (110753538).
5) From the product of step 1: 2-Methyl-6-phytylquinol <=> delta-Tocopherol (R07503, EC 5.5.1.24). Catalysed by tocopherol cyclase: VTE1.
6) delta-Tocopherol => beta-Tocopherol. delta-Tocopherol + S-Adenosyl-L-methionine <=> beta-Tocopherol + S-Adenosyl-L-homocysteine (R07504, EC 2.1.1.95). Catalysed by tocopherol O-methyltransferase: G-TMT.
7) From the substrate of step 1: Geranylgeranyl diphosphate + Homogentisate => 6-Geranylgeranyl-2-methylbenzene-1,4-diol. Geranylgeranyl diphosphate + Homogentisate <=> Diphosphate + 6-Geranylgeranyl-2-methylbenzene-1,4-diol + CO2 (R10708, EC 2.5.1.116). Catalysed by homogentisate phytyltransferase / homogentisate geranylgeranyltransferase: HPT1, 110762569.
8) 6-Geranylgeranyl-2-methylbenzene-1,4-diol => 6-Geranylgeranyl-2,3-dimethylbenzene-1,4-diol. S-Adenosyl-L-methionine + 6-Geranylgeranyl-2-methylbenzene-1,4-diol <=> S-Adenosyl-L-homocysteine + 6-Geranylgeranyl-2,3-dimethylbenzene-1,4-diol (R10710, EC 2.1.1.295). Catalysed by MPBQ/MSBQ methyltransferase: 110760969, APG1.
9) 6-Geranylgeranyl-2,3-dimethylbenzene-1,4-diol => gamma-Tocotrienol. gamma-Tocotrienol <=> 6-Geranylgeranyl-2,3-dimethylbenzene-1,4-diol (R10624, EC 5.5.1.24). Catalysed by tocopherol cyclase: VTE1.
10) gamma-Tocotrienol => alpha-Tocotrienol. S-Adenosyl-L-methionine + gamma-Tocotrienol <=> S-Adenosyl-L-homocysteine + alpha-Tocotrienol (R10491, EC 2.1.1.95). Catalysed by tocopherol O-methyltransferase: G-TMT.
11) From the product of step 7: 6-Geranylgeranyl-2-methylbenzene-1,4-diol => delta-Tocotrienol. delta-Tocotrienol <=> 6-Geranylgeranyl-2-methylbenzene-1,4-diol (R10623, EC 5.5.1.24). Catalysed by tocopherol cyclase: VTE1.
12) delta-Tocotrienol => beta-Tocotrienol. S-Adenosyl-L-methionine + delta-Tocotrienol <=> S-Adenosyl-L-homocysteine + beta-Tocotrienol (R10492, EC 2.1.1.95). Catalysed by tocopherol O-methyltransferase: G-TMT.

## Reaction sequence 6
1) UMP <=> UDP. ATP + UMP <=> ADP + UDP (R00158, EC 2.7.4.14, 2.7.4.22). Catalysed by uridylate kinase: 110768069; UMP-CMP kinase: 110750669, 110771797.
2) UDP <=> UTP. ATP + UDP <=> ADP + UTP (R00156, EC 2.7.4.6). Catalysed by nucleoside-diphosphate kinase: NDPK1 (110750637), NDPK2 (110752141).
3) UTP => CTP. ATP + UTP + Ammonia <=> ADP + Orthophosphate + CTP (R00571, EC 6.3.4.2). Catalysed by CTP synthase: 110746477, 110749346, 110754223, 110754834. Alternatively: ATP + UTP + L-Glutamine + H2O <=> ADP + Orthophosphate + CTP + L-Glutamate (R00573, EC 6.3.4.2). Catalysed by CTP synthase: 110746477, 110749346, 110754223, 110754834.
4) CTP <=> CDP. ATP + CDP <=> ADP + CTP (R00570, EC 2.7.4.6). Catalysed by nucleoside-diphosphate kinase: NDPK1, NDPK2.

## Reaction sequence 7
1) L-Aspartate => Iminoaspartate. L-Aspartate + Oxygen <=> Iminoaspartate + Hydrogen peroxide (R00481, EC 1.4.3.16). Catalysed by L-aspartate oxidase: AO (110766592).
2) Iminoaspartate => Quinolinate. Quinolinate + 2 H2O + Orthophosphate <=> Iminoaspartate + Glycerone phosphate (R04292, EC 2.5.1.72). Catalysed by quinolinate synthase: QS (110745893).
3) Quinolinate => Nicotinate D-ribonucleotide. Nicotinate D-ribonucleotide + Diphosphate + CO2 <=> Quinolinate + 5-Phospho-alpha-D-ribose 1-diphosphate (R03348, EC 2.4.2.19). Catalysed by nicotinate-nucleotide pyrophosphorylase (carboxylating): QPT (110765461).
4) Nicotinate D-ribonucleotide => Deamino-NAD+. ATP + Nicotinate D-ribonucleotide <=> Diphosphate + Deamino-NAD+ (R03005, EC 2.7.7.1, 2.7.7.18). Catalysed by nicotinamide mononucleotide adenylyltransferase: 110764473, 110764948.
5) Deamino-NAD+ => NAD+. ATP + Deamino-NAD+ + L-Glutamine + H2O <=> AMP + Diphosphate + NAD+ + L-Glutamate (R00257, EC 6.3.5.1). Catalysed by NAD+ synthase (glutamine-hydrolysing): 110758868.

## Reaction sequence 8
1) Pimeloyl-[acyl-carrier protein] => 8-Amino-7-oxononanoate. Pimeloyl-[acyl-carrier protein] + L-Alanine <=> 8-Amino-7-oxononanoate + Acyl-carrier protein + CO2 (R10124, EC 2.3.1.47). Catalysed by 8-amino-7-oxononanoate synthase: 110748270, 110752294, 110752402, 110764661, 110764669.
2) New starting compound: Pimeloyl-CoA => 8-Amino-7-oxononanoate. Pimeloyl-CoA + L-Alanine <=> 8-Amino-7-oxononanoate + CoA + CO2 (R03210, EC 2.3.1.47). Catalysed by 8-amino-7-oxononanoate synthase: 110748270, 110752294, 110752402, 110764661, 110764669.
3) 8-Amino-7-oxononanoate => 7,8-Diaminononanoate. S-Adenosyl-L-methionine + 8-Amino-7-oxononanoate <=> S-Adenosyl-4-methylthio-2-oxobutanoate + 7,8-Diaminononanoate (R03231, EC 2.6.1.62). Catalysed by bifunctional dethiobiotin synthetase / spermidine---8-amino-7-oxononanoate transaminase: BIO1 (110752549).
4) 7,8-Diaminononanoate => Dethiobiotin. ATP + 7,8-Diaminononanoate + CO2 <=> ADP + Orthophosphate + Dethiobiotin (R03182, EC 6.3.3.3). Catalysed by bifunctional dethiobiotin synthetase / spermidine---8-amino-7-oxononanoate transaminase: BIO1.
5) Dethiobiotin => Biotin. Dethiobiotin + Sulfur donor + 2 S-Adenosyl-L-methionine + 2 e- + 2 H+ <=> Biotin + 2 L-Methionine + 2 5'-Deoxyadenosine (R01078, EC 2.8.1.6). Catalysed by biotin synthase: BIO2 (110760715).

## Reaction sequence 9
1) GTP => (8S)-3',8-Cyclo-7,8-dihydroguanosine 5'-triphosphate. GTP + S-Adenosyl-L-methionine + Reduced acceptor <=> (8S)-3',8-Cyclo-7,8-dihydroguanosine 5'-triphosphate + 5'-Deoxyadenosine + L-Methionine + Acceptor (R09394, EC 4.1.99.22). Catalysed by GTP 3',8-cyclase: CNX2 (110764866).
2) (8S)-3',8-Cyclo-7,8-dihydroguanosine 5'-triphosphate => Precursor Z. (8S)-3',8-Cyclo-7,8-dihydroguanosine 5'-triphosphate + H2O <=> Precursor Z + Diphosphate (R11372, EC 4.6.1.17). Catalysed by cyclic pyranopterin monophosphate synthase: CNX3 (110757610).
3) Precursor Z => Molybdopterin. Precursor Z + 2 Thiocarboxy-[sulfur-carrier protein] <=> Molybdopterin + 2 Sulfur-carrier protein (R09395, EC 2.8.1.12). Catalysed by molybdopterin synthase catalytic subunit: 110766555.
4) Molybdopterin => Adenylated molybdopterin. ATP + Molybdopterin <=> Diphosphate + Adenylated molybdopterin (R09726, EC 2.7.7.75). Catalysed by gephyrin: B73 (110774296).
5) Adenylated molybdopterin => Molybdoenzyme molybdenum cofactor. Adenylated molybdopterin + Molybdate <=> Molybdoenzyme molybdenum cofactor + AMP + H2O (R09735, EC 2.10.1.1). Catalysed by gephyrin: B73.

## Reaction sequence 10
1) IMP => N6-(1,2-Dicarboxyethyl)-AMP. GTP + IMP + L-Aspartate <=> GDP + Orthophosphate + N6-(1,2-Dicarboxyethyl)-AMP (R01135, EC 6.3.4.4). Catalysed by adenylosuccinate synthase: 110755357, 110757221.
2) N6-(1,2-Dicarboxyethyl)-AMP => AMP. N6-(1,2-Dicarboxyethyl)-AMP <=> Fumarate + AMP (R01083, EC 4.3.2.2). Catalysed by adenylosuccinate lyase: 110756160.
3) AMP => ADP. ATP + AMP <=> 2 ADP (R00127, EC 2.7.4.3). Catalysed by adenylate kinase: 110748204, 110752618, 110761077, 110761088, ADK1 (110762994), AMK2 (110767097), 110767232; adenylate kinase: 110745840, 110770366.
4) ADP => ATP. ATP + NDP <=> ADP + Nucleoside triphosphate (R00331, EC 2.7.4.6). Catalysed by nucleoside-diphosphate kinase: NDPK1, NDPK2.

## Reaction sequence 11
1) Tetrahydrofolate => 5,10-Methylenetetrahydrofolate. 5,10-Methylenetetrahydrofolate + Glycine + H2O <=> Tetrahydrofolate + L-Serine (R00945, EC 2.1.2.1). Catalysed by glycine hydroxymethyltransferase: SHM1 (110745136), 110745973, 110753141, 110753149, 110771015, 110772100, SHM4 (110774436).
2) 5,10-Methylenetetrahydrofolate <=> 5,10-Methenyltetrahydrofolate. 5,10-Methylenetetrahydrofolate + NADP+ <=> 5,10-Methenyltetrahydrofolate + NADPH (R01220, EC 1.5.1.5). Catalysed by methylenetetrahydrofolate dehydrogenase (NADP+) / methenyltetrahydrofolate cyclohydrolase: 110745069, EMB3127 (110759357), 110761866, 110769352.
3) 5,10-Methenyltetrahydrofolate <=> 10-Formyltetrahydrofolate. 5,10-Methenyltetrahydrofolate + H2O <=> 10-Formyltetrahydrofolate + H+ (R01655, EC 3.5.4.9). Catalysed by methylenetetrahydrofolate dehydrogenase (NADP+) / methenyltetrahydrofolate cyclohydrolase: 110745069, EMB3127, 110761866, 110769352.
4) 10-Formyltetrahydrofolate => Tetrahydrofolate. Tetrahydrofolate + Formate + ATP <=> ADP + Orthophosphate + 10-Formyltetrahydrofolate (R00943, EC 6.3.4.3). Catalysed by formate--tetrahydrofolate ligase: 110762978, 110762980.

## Reaction sequence 12
1) Octanoyl-[acp] => [Lipoyl-carrier protein E2]-N6-octanoyl-L-lysine. Octanoyl-[acp] + Lipoyl-carrier protein E2 <=> [Lipoyl-carrier protein E2]-N6-octanoyl-L-lysine + Acyl-carrier protein (R12427, EC 2.3.1.181). Catalysed by lipoyl(octanoyl) transferase: 110768050.
2) [Lipoyl-carrier protein E2]-N6-octanoyl-L-lysine => Enzyme N6-(dihydrolipoyl)lysine. [Lipoyl-carrier protein E2]-N6-octanoyl-L-lysine + [Fe-S] cluster scaffold protein carrying a [4Fe-4S]2+ cluster + 2 S-Adenosyl-L-methionine + 2 Reduced [2Fe-2S] ferredoxin + 8 H+ <=> Enzyme N6-(dihydrolipoyl)lysine + [Fe-S] cluster scaffold protein + 2 Hydrogen sulfide + 4 Fe2+ + 2 L-Methionine + 2 5'-Deoxyadenosine + 2 Oxidized [2Fe-2S] ferredoxin (R12423, EC 2.8.1.8). Catalysed by lipoyl synthase: 110763895, 110772245.
3) From the substrate of step 1: Octanoyl-[acp] => [Glycine cleavage system H]-N6-octanoyl-L-lysine. Octanoyl-[acp] + Glycine cleavage system H <=> [Glycine cleavage system H]-N6-octanoyl-L-lysine + Acyl-carrier protein (R12428, EC 2.3.1.181). Catalysed by lipoyl(octanoyl) transferase: 110768050; lipoyl(octanoyl) transferase 2: LIP2 (110772136).
4) [Glycine cleavage system H]-N6-octanoyl-L-lysine => Dihydrolipoylprotein. [Glycine cleavage system H]-N6-octanoyl-L-lysine + [Fe-S] cluster scaffold protein carrying a [4Fe-4S]2+ cluster + 2 S-Adenosyl-L-methionine + 2 Reduced [2Fe-2S] ferredoxin + 8 H+ <=> Dihydrolipoylprotein + [Fe-S] cluster scaffold protein + 2 Hydrogen sulfide + 4 Fe2+ + 2 L-Methionine + 2 5'-Deoxyadenosine + 2 Oxidized [2Fe-2S] ferredoxin (R12424, EC 2.8.1.8). Catalysed by lipoyl synthase: 110763895, 110772245.

## Reaction sequence 13
1) L-Glutamate => gamma-L-Glutamyl-L-cysteine. ATP + L-Glutamate + L-Cysteine <=> ADP + Orthophosphate + gamma-L-Glutamyl-L-cysteine (R00894, EC 6.3.2.2). Catalysed by glutamate---cysteine ligase: 110760917, 110760923.
2) gamma-L-Glutamyl-L-cysteine => Glutathione. ATP + gamma-L-Glutamyl-L-cysteine + Glycine <=> ADP + Orthophosphate + Glutathione (R00497, EC 6.3.2.3). Catalysed by glutathione synthase: GSH2 (110759684).

## Reaction sequence 14
1) Homogentisate + all-trans-Nonaprenyl diphosphate => 2-Methyl-6-solanyl-1,4-benzoquinol. Homogentisate + all-trans-Nonaprenyl diphosphate <=> 2-Methyl-6-solanyl-1,4-benzoquinol + Diphosphate + CO2 (R08782, EC 2.5.1.117). Catalysed by homogentisate solanesyltransferase: 110748815.
2) 2-Methyl-6-solanyl-1,4-benzoquinol => Plastoquinol-9. S-Adenosyl-L-methionine + 2-Methyl-6-solanyl-1,4-benzoquinol <=> S-Adenosyl-L-homocysteine + Plastoquinol-9 (R10709, EC 2.1.1.295). Catalysed by MPBQ/MSBQ methyltransferase: 110760969, APG1.

## Reaction sequence 15 (genes listed for only part of it)
1) L-Glutamate => L-Glutamyl-tRNA(Glu). tRNA(Glu) + L-Glutamate + ATP <=> L-Glutamyl-tRNA(Glu) + Diphosphate + AMP (R05578, EC 6.1.1.17). Catalysed by glutamyl-tRNA synthetase: ERS (110745577), 110761560, 110770581.
2) L-Glutamyl-tRNA(Glu) => (S)-4-Amino-5-oxopentanoate. L-Glutamyl-tRNA(Glu) + NADPH + H+ <=> (S)-4-Amino-5-oxopentanoate + tRNA(Glu) + NADP+ (R04109, EC 1.2.1.70). Catalysed by glutamyl-tRNA reductase: 110745371, 110772078.
3) (S)-4-Amino-5-oxopentanoate => 5-Aminolevulinate. 5-Aminolevulinate <=> (S)-4-Amino-5-oxopentanoate (R02272, EC 5.4.3.8). Catalysed by glutamate-1-semialdehyde 2,1-aminomutase: 110757149.
4) 5-Aminolevulinate => Porphobilinogen. 2 5-Aminolevulinate <=> Porphobilinogen + 2 H2O (R00036, EC 4.2.1.24). Catalysed by porphobilinogen synthase: HEMB2 (110750556).
5) Porphobilinogen => Hydroxymethylbilane. 4 Porphobilinogen + H2O <=> Hydroxymethylbilane + 4 Ammonia (R00084, EC 2.5.1.61). Catalysed by hydroxymethylbilane synthase: HEMC (110754618).
6) Hydroxymethylbilane => Uroporphyrinogen III. Reaction R03165. No gene is listed for this step.

Name of this pathway: Biosynthesis of cofactors - Prunus avium (sweet cherry)
KEGG pathway pavi01240
Class: Pathway map
